Quorum sensing - Candidatus Saccharibacteria bacterium GW2011_GWC2_44_17
KEGG pathway sbag02024
Organism: Candidatus Saccharibacteria bacterium GW2011_GWC2_44_17 (Prokaryotes > Bacteria > Bacteria incertae sedis > unclassified Saccharibacteria)
The steps and any description are KEGG's general ones. This genome's genes are matched to them by orthology.
Only part of this genome's gene assignments is listed here.
Class: Cellular Processes > Cellular community - prokaryotes

[Genes]
  secA (UW38_C0001G1026): preprotein translocase subunit SecA [K03070; EC 7.4.2.8]
  secE (UW38_C0001G0142): preprotein translocase subunit SecE [K03073]
  secG (UW38_C0001G0404): preprotein translocase subunit SecG [K03075]
  secY (UW38_C0001G0181): preprotein translocase subunit SecY [K03076]
